One subsystem of KBase model GCF_000757825.1, a genome-scale metabolic model of Cedecea neteri: 17 reactions and 24 genes.
The model file names no subsystems; reactions are grouped by the subsystem or pathway that their identifiers have in BiGG, VMH, KEGG or MetaCyc, so a group may be only a fragment of its pathway.

- L-Alanine + Glyoxalate <-> Pyruvate + Glycine in the cytosol. L-Alanine:glyoxylate aminotransferase (EC 2.6.1.44), encoded by JT31_RS07935. KEGG R00369.
- 2 H2O + NAD + 1-Pyrroline-5-carboxylate <-> NADH + L-Glutamate + H+ in the cytosol. (S)-1-pyrroline-5-carboxylate:NAD+ oxidoreductase (EC 1.5.1.12), encoded by JT31_RS04560. KEGG R00707.
- L-Glutamine + D-fructose-6-phosphate <-> L-Glutamate + D-Glucosamine phosphate in the cytosol. L-glutamine:D-fructose-6-phosphate isomerase (deaminating) (EC 2.6.1.16), encoded by JT31_RS12280. KEGG R00768.
- 2-Oxoglutarate + GABA <-> L-Glutamate + 4-Oxobutanoate in the cytosol. 4-Aminobutanoate:2-oxoglutarate aminotransferase (EC 2.6.1.19), encoded by JT31_RS13375. KEGG R01648.
- ATP + NH3 + L-Glutamate -> ADP + Phosphate + L-Glutamine + H+ in the cytosol. L-Glutamate:ammonia ligase (ADP-forming) (EC 6.3.1.2), encoded by JT31_RS12065. KEGG R00253.
- H2O + ATP + L-Aspartate + L-Glutamine -> PPi + AMP + L-Glutamate + 2 H+ + L-Asparagine in the cytosol. L-aspartate:L-glutamine amido-ligase (AMP-forming) (EC 6.3.5.4), encoded by JT31_RS06215. KEGG R00578.
- H2O + NADP + L-Glutamate <-> NADPH + NH3 + 2-Oxoglutarate + H+ in the cytosol. L-Glutamate:NADP+ oxidoreductase (deaminating) (EC 1.4.1.3, 1.4.1.4), encoded by JT31_RS07095. KEGG R00248.
- 2-Oxoglutarate + L-Aspartate <-> L-Glutamate + Oxaloacetate in the cytosol. L-Aspartate:2-oxoglutarate aminotransferase (EC 2.6.1.1), encoded by JT31_RS16665 and JT31_RS02790 and JT31_RS13270 and JT31_RS07110 and JT31_RS13080 and JT31_RS04925. KEGG R00355.
- NADP + 2 L-Glutamate <-> NADPH + 2-Oxoglutarate + L-Glutamine + H+ in the cytosol. L-Glutamate:NADP+ oxidoreductase (transaminating) (EC 1.4.1.13), encoded by JT31_RS16875 and JT31_RS01245 and JT31_RS14390. KEGG R00114.
- H2O + L-Glutamine -> NH3 + L-Glutamate in the cytosol. L-Glutamine amidohydrolase (EC 3.5.1.2, 3.5.1.38, 6.3.5.4), encoded by JT31_RS01340. KEGG R00256.
- H2O + L-Asparagine -> NH3 + L-Aspartate in the cytosol. L-Asparagine amidohydrolase (EC 3.5.1.1, 3.5.1.38), encoded by JT31_RS15465. KEGG R00485.
- H2O + O2 + L-Aspartate -> NH3 + H2O2 + Oxaloacetate in the cytosol. L-Aspartic acid:oxygen oxidoreductase (deaminating) (EC 1.4.3.16, 1.4.3.2), encoded by JT31_RS17045. KEGG R00357.
- ATP + NH3 + L-Aspartate -> PPi + AMP + 2 H+ + L-Asparagine in the cytosol. L-Aspartate:ammonia ligase (AMP-forming) (EC 6.3.1.1, 6.3.5.4), encoded by JT31_RS12205. KEGG R00483.
- ATP + L-Aspartate + Citrulline <-> PPi + AMP + 2 H+ + L-Argininosuccinate in the cytosol. L-Citrulline:L-aspartate ligase (AMP-forming) (EC 6.3.4.5), encoded by JT31_RS11605. KEGG R01954.
- L-Argininosuccinate <-> L-Arginine + Fumarate in the cytosol. 2-(Nomega-L-arginino)succinate arginine-lyase (fumarate-forming) (EC 4.3.2.1), encoded by JT31_RS11600. KEGG R01086.
- L-Aspartate <-> NH3 + Fumarate in the cytosol. L-Aspartate ammonia-lyase (EC 3.5.1.38, 4.3.1.1), encoded by JT31_RS10280. KEGG R00490.
- H2O + NAD + 4-Oxobutanoate -> NADH + Succinate + 2 H+ in the cytosol. Succinate-semialdehyde:NAD+ oxidoreductase (EC 1.2.1.16, 1.2.1.24), encoded by JT31_RS01350. KEGG R00713.

Genes: JT31_RS17045, JT31_RS06215, JT31_RS11600, JT31_RS12205, JT31_RS07935, JT31_RS12280, JT31_RS04560, JT31_RS13375, JT31_RS01350, JT31_RS12065, JT31_RS01340, JT31_RS07095, JT31_RS16665, JT31_RS02790, JT31_RS13270, JT31_RS07110, JT31_RS13080, JT31_RS04925, JT31_RS11605, JT31_RS16875, JT31_RS01245, JT31_RS14390, JT31_RS15465, JT31_RS10280

Subsystem: Alanine, aspartate and glutamate metabolism